Purine and Pyrimidine Biosynthesis in an organism or community that the file does not name
Subsystem of Methylacidiphylum fumariolicum Pic - GEMv1.0.2 (cristalzucsd/Methylacidiphilum_fumariolicum), a genome-scale metabolic model of an organism or community that the file does not name. It holds 21 reactions and 23 genes.
The model file names no subsystems; reactions are grouped by the subsystem or pathway that their identifiers have in BiGG, VMH, KEGG or MetaCyc, so a group may be only a fragment of its pathway.

1. Aspartate carbamoyltransferase, EC 2.1.3.2
   carbamoyl phosphate + L-aspartate → N-carbamoyl-L-aspartate + H+ + phosphate  (cytosol)
   Genes: KZZ20_RS07035

2. Dihydroorotase, EC 3.5.2.3
   N-carbamoyl-L-aspartate + H+ → (S)-dihydroorotate + H2O  (cytosol)
   Genes: KZZ20_RS07040

3. Dihydroorotic acid (menaquinone-8), EC 1.3.5.2
   menaquinone-9 [periplasm] + (S)-dihydroorotate [cytosol] → orotate [cytosol] + menaquinol-8 [periplasm]
   Genes: KZZ20_RS00080 or KZZ20_RS09445 or KZZ20_RS04800

4. Orotate phosphoribosyltransferase, EC 2.4.2.10
   orotate + 5-phospho-alpha-D-ribose 1-diphosphate → orotidine 5'-phosphate + diphosphate  (cytosol)
   Genes: pyrE [KZZ20_RS05730]

5. Orotidine-5'-phosphate decarboxylase, EC 4.1.1.23
   orotidine 5'-phosphate + H+ → CO2 + UMP  (cytosol)
   Genes: pyrF [KZZ20_RS08755]

6. Glutamine phosphoribosyldiphosphate amidotransferase, EC 2.4.2.14
   L-glutamine + 5-phospho-alpha-D-ribose 1-diphosphate + H2O → L-glutamate + diphosphate + 5-phospho-beta-D-ribosylamine  (cytosol)
   Genes: purF [KZZ20_RS08315]

7. Phosphoribosylglycinamide synthase, EC 6.3.4.13
   ATP + glycine + 5-phospho-beta-D-ribosylamine → ADP + H+ + phosphate + N1-(5-phospho-beta-D-ribosyl)glycinamide  (cytosol)
   Genes: purD [KZZ20_RS07540]

8. Phosphoribosylglycinamide formyltransferase, EC 2.1.2.2
   10-formyl-THF mono-L-glutamate + N1-(5-phospho-beta-D-ribosyl)glycinamide ⇌ H+ + a tetrahydrofolate + N2-formyl-N1-(5-phospho-beta-D-ribosyl)glycinamide  (cytosol)
   Genes: purN [KZZ20_RS02960]

9. Phosphoribosylformylglycinamidine synthase, EC 6.3.5.3
   ATP + L-glutamine + H2O + N2-formyl-N1-(5-phospho-beta-D-ribosyl)glycinamide → ADP + L-glutamate + H+ + phosphate + 2-(formamido)-N1-(5-phospho-beta-D-ribosyl)acetamidine  (cytosol)
   Genes: purQ [KZZ20_RS05030] or purL [KZZ20_RS10160] or purS [KZZ20_RS05025]

10. Phosphoribosylaminoimidazole synthase, EC 6.3.3.1
   ATP + 2-(formamido)-N1-(5-phospho-beta-D-ribosyl)acetamidine → ADP + H+ + phosphate + 5-amino-1-(5-phospho-beta-D-ribosyl)imidazole  (cytosol)
   Genes: purM [KZZ20_RS08320]

11. Phosphoribosylaminoimidazole carboxylase, EC 6.3.4.18
   ATP + hydrogencarbonate + 5-amino-1-(5-phospho-beta-D-ribosyl)imidazole → ADP + N5-carboxyaminoimidazole ribonucleotide + 2 H+ + phosphate  (cytosol)
   Genes: KZZ20_RS04200

12. Phosphoribosylaminoimidazole carboxylase (mutase rxn), EC 5.4.99.18
   N5-carboxyaminoimidazole ribonucleotide → 5-amino-1-(5-phospho-D-ribosyl)imidazole-4-carboxylate  (cytosol)
   Genes: purE [KZZ20_RS04205]

13. Phosphoribosylaminoimidazolesuccinocarboxamide synthase, EC 6.3.2.6
   ATP + L-aspartate + 5-amino-1-(5-phospho-D-ribosyl)imidazole-4-carboxylate ⇌ ADP + 5'-phosphoribosyl-4-(N-succinocarboxamide)-5-aminoimidazole + H+ + phosphate  (cytosol)
   Genes: KZZ20_RS09240

14. Adenylosuccinate lyase, EC 4.3.2.2
   5'-phosphoribosyl-4-(N-succinocarboxamide)-5-aminoimidazole → 5-amino-1-(5-phospho-D-ribosyl)imidazole-4-carboxamide + fumarate  (cytosol)
   Genes: purB [KZZ20_RS05020]

15. Phosphoribosylaminoimidazolecarboxamide formyltransferase, EC 2.1.2.3
   5-amino-1-(5-phospho-D-ribosyl)imidazole-4-carboxamide + 10-formyl-THF mono-L-glutamate ⇌ 5-formamido-1-(5-phospho-D-ribosyl)-imidazole-4-carboxamide + a tetrahydrofolate  (cytosol)
   Genes: purH [KZZ20_RS09865]

16. IMP cyclohydrolase, EC 3.5.4.10
   5-formamido-1-(5-phospho-D-ribosyl)-imidazole-4-carboxamide ⇌ IMP + H2O  (cytosol)
   Genes: purH [KZZ20_RS09865]

17. IMP dehydrogenase, EC 1.1.1.205
   IMP + NAD+ + H2O ⇌ NADH + H+ + XMP  (cytosol)
   Genes: KZZ20_RS01005

18. GMP synthase, EC 6.3.5.2
   ATP + L-glutamine + H2O + XMP → AMP + L-glutamate + GMP + diphosphate + 2 H+  (cytosol)
   Genes: guaA [KZZ20_RS01000]

19. Adenylosuccinate synthase, EC 6.3.4.4
   GTP + IMP + L-aspartate ⇌ adenylo-succinate + GDP + 2 H+ + phosphate  (cytosol)
   Genes: KZZ20_RS05285

20. Adenylsuccinate lyase, EC 4.3.2.2
   adenylo-succinate ⇌ AMP + fumarate  (cytosol)
   Genes: purB [KZZ20_RS05020]

21. CTP synthase (glutamine), EC 6.3.4.2
   ATP + L-glutamine + UTP + H2O → ADP + CTP + L-glutamate + 2 H+ + phosphate  (cytosol)
   Genes: KZZ20_RS02345